Propanoate metabolism in Acinetobacter baumannii strain 470.2669
Subsystem of iCN718 strain model 470.2669, a genome-scale metabolic model of Acinetobacter baumannii strain 470.2669. It holds 10 reactions and 23 genes.

reaction | equation | compartment | EC | gene rule | PMID
3-Hydroxypropionyl-CoA hydro-lyase | 3-Hydroxypropionyl-CoA ⇌ H2O + Propenoyl-CoA | cytosol | 4.2.1.116, 4.2.1.17 | ABAYE0482 or ABAYE0915 or ABAYE2065 or ABAYE2290 or ABAYE2304 or ABAYE2311 or ABAYE2369 or ABAYE2370 or ABAYE2852 or ABAYE3186 or ABAYE3763 or ABAYE3764 or ABAYE3470 | -
PPDH | Flavin adenine dinucleotide oxidized + Propanoyl-CoA ⇌ Flavin adenine dinucleotide reduced + Propenoyl-CoA | cytosol | - | ABAYE1296 or ABAYE3768 | -
FACT | 2-Oxobutanoate + Coenzyme A ⇌ Formate + 2 Propanoyl-CoA | cytosol | - | - | -
Phosphate acetyltransferase | Phosphate + Propanoyl-CoA ⇌ Coenzyme A + Propanoyl phosphate | cytosol | 2.3.1.222, 2.3.1.8 | ABAYE1138 or ABAYE3283 | -
Propionate kinase | ADP C10H12N5O10P2 + Propanoyl phosphate ⇌ ATP C10H12N5O13P3 + Propionate (n-C3:0) | cytosol | 2.7.2.15 | ABAYE3282 | -
APAT_1 | ATP C10H12N5O13P3 + Propionate (n-C3:0) ⇌ Propionyladenylate + Diphosphate | cytosol | - | ABAYE0179 or ABAYE1413 or ABAYE3766 | -
PACPT_1 | Coenzyme A + Propionyladenylate ⇌ AMP C10H12N5O7P + H+ + Propanoyl-CoA | cytosol | - | ABAYE0179 or ABAYE1413 or ABAYE3766 | -
2-methylcitrate synthase | H2O + Oxaloacetate + Propanoyl-CoA → 2-Methylcitrate + Coenzyme A + H+ | cytosol | 2.3.3.5 | ABAYE3792 | -
Propionyl-CoA carboxylase | ATP C10H12N5O13P3 + Bicarbonate + Propanoyl-CoA ⇌ ADP C10H12N5O10P2 + H+ + (S)-Methylmalonyl-CoA + Phosphate | cytosol | 6.4.1.3 | ABAYE0480 | -
(S)-Methylmalonate semialdehyde:NAD+ oxidoreductase (CoA-propanoylating) | Coenzyme A + (S)-Methylmalonate semialdehyde + Nicotinamide adenine dinucleotide → CO2 + Nicotinamide adenine dinucleotide - reduced + Propanoyl-CoA | cytosol | 1.2.1.27 | ABAYE1296 or ABAYE3768 | -